Organism: Escherichia coli
Category: Metabolic

Description
Phospholipids are membrane components in E. coli. The major phospholipids of E. coli are phosphatidylethanolamine, phosphatidylglycerol and cardiolipin. All phospholipids contain sn-glycerol-3-phosphate esterified with fatty acids at the sn-1 and sn-2 positions. The reaction starts from a glycerone phosphate (dihydroxyacetone phosphate) produced in glycolysis. The glycerone phosphate is transformed to a sn-glycerol 3-phosphate (glycerol 3 phosphate) by NADPH driven glycerol-3-phosphate dehydrogenase. Sn-glycerol 3-phosphate is transformed to a 1-acyl-sn-glycerol 3-phosphate(1-oleyl-2-lyso-phosphatidate , 1-palmitoylglycerol 3-phosphate , 1-stearoyl-sn-glycerol 3-phosphate). This can be achieve by a sn-glycerol-3-phosphate 1-0-acyltransferase that interacts either with a long-chain acyl-CoA or with an acyl-[acp]. The 1-acyl-sn-glycerol 3-phosphate is transformed into a 1,2-diacyl-sn-glycerol 3-phosphate through a 1-acylglycerol-3-phosphate O-acyltransferase. This compound is then converted into a CPD-diacylglycerol through a CTP (phosphatidate cytididyltransferase. CPD-diacylglycerol can be transformed either to a L-1-phosphatidylserine or a L-1-phosphatidylglycerol-phosphate through a phosphatidylserine synthase or a phosphatidylglycerophosphate synthase respectively. The L-1-phosphatidylserine transforms into L-1-phosphatidylethanolamine through a phosphatidylserine decarboxylase, o the other hand L-1-phosphatidylglycerol-phosphate gets transformed into a L-1-phosphatidyl-glycerol through a phosphatidylglycerophosphatase. These 2 products combines produce a cardiolipin and a ethanolamine. The L-1 phosphatidyl-glycerol can also interact with cardiolipin synthase resulting in a glycerol and a cardiolipin.

References
PMID 26443744

Pathway: Phospholipid Biosynthesis CL(15:0/15:1(11Z)/16:1(9Z)/18:1(11Z)) (PW760788)